One subsystem of AGORA2 Escherichia coli FRIK1990, a genome-scale metabolic model of Escherichia coli FRIK1990, version 2.01: 5 reactions and 6 genes.

reaction | equation | compartment | EC | gene rule | PMID
Dimethylallyltranstransferase | Dimethylallyl diphosphate + Isopentenyl diphosphate => Geranyl diphosphate + Diphosphate | cytosol | 2.5.1.1 | (ECFRIK1990_RS02470 or WP_000347215.1) and unknown gene and (WP_001047341.1 or ECFRIK1990_RS21485) and unknown gene | -
Geranyltranstransferase | Geranyl diphosphate + Isopentenyl diphosphate => Farnesyl diphosphate + Diphosphate | cytosol | 2.5.1.10 | (unknown gene and (WP_001047341.1 or ECFRIK1990_RS21485) and unknown gene and (ECFRIK1990_RS02470 or WP_000347215.1)) or (ECFRIK1990_RS02470 or WP_000347215.1) | -
Farnesyltranstransferase | Farnesyl diphosphate + Isopentenyl diphosphate => 2-trans,6-trans,10-trans-geranylgeranyl diphosphate(3-) + Diphosphate | cytosol | 2.5.1.29 | WP_001047341.1 or ECFRIK1990_RS21485 | -
Farnesyltranstransferase (Trans, Trans, Cis-Geranylgeranyl Diphosphate-Generating) | Farnesyl diphosphate + Isopentenyl diphosphate => Diphosphate + trans,trans,cis-Geranylgeranyl diphosphate | cytosol | 2.5.1.- | ECFRIK1990_RS00785 | -
Squalene epoxidase (nad[c]) | H+ + NADH + O2 + squalene => (S)-2,3-epoxysqualene + H2O + NAD+ | cytosol | - | WP_000649827.1 | -

Genes: ECFRIK1990_RS02470, WP_000347215.1, WP_001047341.1, ECFRIK1990_RS21485, ECFRIK1990_RS00785, WP_000649827.1

Subsystem: Cholesterol metabolism